modelKMX_COL (edkerk/pcSecYeastSpecies): Reactions with no subsystem (part 35 of 107)
Organism: an organism or community that the file does not name
17128 reactions and 738 genes.

reaction | equation | compartment | EC | gene rule | PMID
KLMA 70295 M9 ERAD2B | KLMA_70295_M9_misf → KLMA_70295_M9_misf_G1 | endoplasmic reticulum | - | - | -
KLMA 70295 M9 GPImisfoldII | KLMA_70295_M9_misf_G3 → KLMA_70295_M9_misf_G4 | endoplasmic reticulum | - | - | -
KLMA_70295_M9_Survaliancecplx formation of misfoled protein_Yos9p_Hrd3p_Hrd1p_Usa1p_Der1p | KLMA_70295_M9_misf_G4 → KLMA_70295_M9_misf_G5 | endoplasmic reticulum | - | - | -
KLMA_70295_degradation_misfolding_c | KLMA 70295 misfolding → KLMA 70295 subunit | cytoplasm | - | - | -
r_KLMA_70295_subunit_degradation | 36 ATP + 36 H2O + KLMA 70295 subunit → 36 H+ + 36 ADP + 36 phosphate + L-serine + 2 L-glutamine + 6 L-alanine + 2 L-asparagine + L-threonine + 2 L-tryptophan + L-methionine + 3 L-leucine + 2 L-valine + 2 L-isoleucine + 3 L-lysine + L-proline + 2 L-phenylalanine + L-tyrosine | cytoplasm | - | - | -
KLMA 70295 M9 cycle accumulation | KLMA_70295_M9_misf → KLMA_70295_M9_misf2 | endoplasmic reticulum | - | - | -
KLMA 70295 M8 GLNG Golgi N linked glycosylation I sec Och1p complex | GDP-alpha-D-mannose[Golgi] + KLMA 70295 M8[Golgi] → GDP[Golgi] + KLMA 70295 M8 GNG G1[Golgi] | Golgi | - | - | -
KLMA 70295 M8 GLNG Golgi N linked glycosylation II sec MPOLI complex | GDP-alpha-D-mannose[Golgi] + KLMA 70295 M8 GNG G1[Golgi] → GDP[Golgi] + KLMA 70295 M8 GNG G2[Golgi] | Golgi | - | - | -
KLMA 70295 M8 GLNG Golgi N linked glycosylation III sec MPoLII complex | 7.8 GDP-alpha-D-mannose[Golgi] + KLMA 70295 M8 GNG G2[Golgi] → 7.8 GDP[Golgi] + KLMA 70295 M8 GNG G3[Golgi] | Golgi | - | - | -
KLMA 70295 M8 GLNG Golgi N linked glycosylation II sec Mnn1p Mnn2p Mnn5p complex | GDP-alpha-D-mannose[Golgi] + KLMA 70295 M8 GNG G3[Golgi] → GDP[Golgi] + KLMA 70295 M8 GNG G4[Golgi] | Golgi | - | - | -
KLMA_70295_M8_GNG_G4 Mature | KLMA 70295 M8 GNG G4[Golgi] → KLMA 70295 M8 GNG G4 mature[Golgi] | Golgi | - | - | -
KLMA_70301_ERAD2B | KLMA_70301_misf → KLMA_70301_misf_G1 | endoplasmic reticulum | - | - | -
KLMA_70301_ER no real function3 | KLMA_70301_misf_G1 → KLMA_70301_misf_G2 | endoplasmic reticulum | - | - | -
KLMA_70301_ER no real function4 | KLMA_70301_misf_G2 → KLMA_70301_misf_G3 | endoplasmic reticulum | - | - | -
KLMA 70301 GPImisfoldII | KLMA_70301_misf_G3 → KLMA_70301_misf_G4 | endoplasmic reticulum | - | - | -
KLMA_70301_Survaliancecplx formation of misfoled protein_Yos9p_Hrd3p_Hrd1p_Usa1p_Der1p | KLMA_70301_misf_G4 → KLMA_70301_misf_G5 | endoplasmic reticulum | - | - | -
KLMA 70301 ERAD sec Dsk2p Rad23p Uba1p complex | KLMA 70301 misf G6 → KLMA 70301 misfolding | cytoplasm | - | - | -
KLMA_70301_degradation_misfolding_c | KLMA 70301 misfolding → KLMA 70301 subunit | cytoplasm | - | - | -
r_KLMA_70301_subunit_degradation | 466 ATP + 466 H2O + KLMA 70301 subunit → 466 H+ + 466 ADP + 466 phosphate + 24 L-glycine + 31 L-serine + 20 L-glutamate + 20 L-glutamine + 10 L-aspartate + 25 L-alanine + 15 L-asparagine + 16 L-arginine + 21 L-threonine + 4 L-tryptophan + 5 L-methionine + 46 L-leucine + 28 L-valine + 17 L-isoleucine + 33 L-lysine + 10 L-proline + 2 L-histidine + 19 L-phenylalanine + 14 L-tyrosine | cytoplasm | - | - | -
KLMA_70301_cycle_accumulation | KLMA_70301_misf → KLMA_70301_misf2 | endoplasmic reticulum | - | - | -
KLMA_70301 Mature | KLMA_70301[Golgi] → KLMA 70301 mature[Golgi] | Golgi | - | - | -
KLMA_70307 folding into mm | KLMA_70307_peptide → KLMA_70307_folding | mitochondrial membrane | - | - | -
KLMA_70307 Misfolding | KLMA_70307_folding → KLMA_70307_misfolding | mitochondrial membrane | - | - | -
KLMA_70307 Misfolding | KLMA_70307_misfolding → KLMA_70307_subunit | mitochondrial membrane | - | - | -
KLMA 70313 OG M1 M9 ERAD2B | KLMA_70313_OG_M1_M9_misf → KLMA_70313_OG_M1_M9_misf_G1 | endoplasmic reticulum | - | - | -
KLMA 70313 OG M1 M9 GPImisfoldII | KLMA_70313_OG_M1_M9_misf_G3 → KLMA_70313_OG_M1_M9_misf_G4 | endoplasmic reticulum | - | - | -
KLMA_70313_OG_M1_M9_Survaliancecplx formation of misfoled protein_Yos9p_Hrd3p_Hrd1p_Usa1p_Der1p | KLMA_70313_OG_M1_M9_misf_G4 → KLMA_70313_OG_M1_M9_misf_G5 | endoplasmic reticulum | - | - | -
KLMA_70313_degradation_misfolding_c | KLMA 70313 misfolding → KLMA 70313 subunit | cytoplasm | - | - | -
r_KLMA_70313_subunit_degradation | 670 ATP + 670 H2O + KLMA 70313 subunit → 670 H+ + 670 ADP + 670 phosphate + 40 L-glycine + 36 L-serine + 25 L-glutamate + 14 L-glutamine + 31 L-aspartate + 31 L-alanine + 31 L-asparagine + 23 L-arginine + 26 L-threonine + 4 L-cysteine + 3 L-tryptophan + 12 L-methionine + 53 L-leucine + 38 L-valine + 30 L-isoleucine + 43 L-lysine + 25 L-proline + 12 L-histidine + 22 L-phenylalanine + 18 L-tyrosine | cytoplasm | - | - | -
KLMA 70313 OG M1 M9 cycle accumulation | KLMA_70313_OG_M1_M9_misf → KLMA_70313_OG_M1_M9_misf2 | endoplasmic reticulum | - | - | -
KLMA 70313 OG M1 M8 GLNG Golgi N linked glycosylation I sec Och1p complex | 3 GDP-alpha-D-mannose[Golgi] + KLMA 70313 OG M1 M8[Golgi] → 3 GDP[Golgi] + KLMA 70313 OG M1 M8 GNG G1[Golgi] | Golgi | - | - | -
KLMA 70313 OG M1 M8 GLNG Golgi N linked glycosylation II sec MPOLI complex | 3 GDP-alpha-D-mannose[Golgi] + KLMA 70313 OG M1 M8 GNG G1[Golgi] → 3 GDP[Golgi] + KLMA 70313 OG M1 M8 GNG G2[Golgi] | Golgi | - | - | -
KLMA 70313 OG M1 M8 GLNG Golgi N linked glycosylation III sec MPoLII complex | 23.4 GDP-alpha-D-mannose[Golgi] + KLMA 70313 OG M1 M8 GNG G2[Golgi] → 23.4 GDP[Golgi] + KLMA 70313 OG M1 M8 GNG G3[Golgi] | Golgi | - | - | -
KLMA 70313 OG M1 M8 GLNG Golgi N linked glycosylation II sec Mnn1p Mnn2p Mnn5p complex | 3 GDP-alpha-D-mannose[Golgi] + KLMA 70313 OG M1 M8 GNG G3[Golgi] → 3 GDP[Golgi] + KLMA 70313 OG M1 M8 GNG G4[Golgi] | Golgi | - | - | -
KLMA 70313 OG M1 M8 GNG G4 GLOG Golgi O linked manosylation I sec Kre2p ktr1p ktr3p complex | 6 GDP-alpha-D-mannose[Golgi] + KLMA 70313 OG M1 M8 GNG G4[Golgi] → 6 GDP[Golgi] + KLMA 70313 OG M1 M8 GNG G4 GOG G1[Golgi] | Golgi | - | - | -
KLMA 70313 OG M1 M8 GNG G4 GLOG Golgi O linked manosylation II sec Mnn1p complex | 4 GDP-alpha-D-mannose[Golgi] + KLMA 70313 OG M1 M8 GNG G4 GOG G1[Golgi] → 4 GDP[Golgi] + KLMA 70313 OG M1 M8 GNG G4 GOG G2[Golgi] | Golgi | - | - | -
KLMA_70313_OG_M1_M8_GNG_G4_GOG_G2 Mature | KLMA 70313 OG M1 M8 GNG G4 GOG G2[Golgi] → KLMA 70313 OG M1 M8 GNG G4 GOG G2 mature[Golgi] | Golgi | - | - | -
KLMA_70339 folding into m | KLMA 70339 peptide → KLMA 70339 folding | mitochondrion | - | - | -
KLMA_70339 Misfolding | KLMA 70339 folding → KLMA 70339 misfolding | mitochondrion | - | - | -
KLMA_70339 Misfolding | KLMA 70339 misfolding → KLMA 70339 subunit | mitochondrion | - | - | -
KLMA_70354_ERAD2B | KLMA_70354_misf → KLMA_70354_misf_G1 | endoplasmic reticulum | - | - | -
KLMA_70354_ER no real function3 | KLMA_70354_misf_G1 → KLMA_70354_misf_G2 | endoplasmic reticulum | - | - | -
KLMA_70354_ER no real function4 | KLMA_70354_misf_G2 → KLMA_70354_misf_G3 | endoplasmic reticulum | - | - | -
KLMA 70354 GPImisfoldII | KLMA_70354_misf_G3 → KLMA_70354_misf_G4 | endoplasmic reticulum | - | - | -
KLMA_70354_Survaliancecplx formation of misfoled protein_Yos9p_Hrd3p_Hrd1p_Usa1p_Der1p | KLMA_70354_misf_G4 → KLMA_70354_misf_G5 | endoplasmic reticulum | - | - | -
KLMA 70354 ERAD sec Dsk2p Rad23p Uba1p complex | KLMA 70354 misf G6 → KLMA 70354 misfolding | cytoplasm | - | - | -
KLMA_70354_degradation_misfolding_c | KLMA 70354 misfolding → KLMA 70354 subunit | cytoplasm | - | - | -
r_KLMA_70354_subunit_degradation | 396 ATP + 396 H2O + KLMA 70354 subunit → 396 H+ + 396 ADP + 396 phosphate + 33 L-glycine + 20 L-serine + 8 L-glutamate + 10 L-glutamine + 14 L-aspartate + 36 L-alanine + 11 L-asparagine + 16 L-arginine + 13 L-threonine + 2 L-cysteine + 3 L-tryptophan + 12 L-methionine + 27 L-leucine + 19 L-valine + 15 L-isoleucine + 26 L-lysine + 5 L-proline + 23 L-phenylalanine + 13 L-tyrosine | cytoplasm | - | - | -
KLMA_70354_cycle_accumulation | KLMA_70354_misf → KLMA_70354_misf2 | endoplasmic reticulum | - | - | -
KLMA_70354 Mature | KLMA_70354[Golgi] → KLMA 70354 mature[Golgi] | Golgi | - | - | -
KLMA_70359 folding into m | KLMA 70359 peptide → KLMA 70359 folding | mitochondrion | - | - | -
KLMA_70359 Misfolding | KLMA 70359 folding → KLMA 70359 misfolding | mitochondrion | - | - | -
KLMA_70359 Misfolding | KLMA 70359 misfolding → KLMA 70359 subunit | mitochondrion | - | - | -
KLMA 70377 M9 ERAD2B | KLMA_70377_M9_misf → KLMA_70377_M9_misf_G1 | endoplasmic reticulum | - | - | -
KLMA 70377 M9 GPImisfoldII | KLMA_70377_M9_misf_G3 → KLMA_70377_M9_misf_G4 | endoplasmic reticulum | - | - | -
KLMA 70377 M9 sec Cue1p Ubc6p Ubc7p Hrd1p Hrd3p Der1p complex | KLMA_70377_M9_misf_G4 → KLMA_70377_M9_misf_G5 | endoplasmic reticulum | - | - | -
KLMA 70377 M9 ERADM2 sec Cue1p Ubc6p Ubc7p Doa10p complex | KLMA_70377_M9_misf_G4 → KLMA_70377_M9_misf_G5 | endoplasmic reticulum | - | - | -
KLMA_70377_degradation_misfolding_c | KLMA 70377 misfolding → KLMA 70377 subunit | cytoplasm | - | - | -
r_KLMA_70377_subunit_degradation | 682 ATP + 682 H2O + KLMA 70377 subunit → 682 H+ + 682 ADP + 682 phosphate + 39 L-glycine + 42 L-serine + 32 L-glutamate + 20 L-glutamine + 39 L-aspartate + 46 L-alanine + 19 L-asparagine + 20 L-arginine + 34 L-threonine + 3 L-cysteine + 4 L-tryptophan + 15 L-methionine + 47 L-leucine + 31 L-valine + 35 L-isoleucine + 30 L-lysine + 16 L-proline + 16 L-histidine + 20 L-phenylalanine + 18 L-tyrosine | cytoplasm | - | - | -
KLMA 70377 M9 cycle accumulation | KLMA_70377_M9_misf → KLMA_70377_M9_misf2 | endoplasmic reticulum | - | - | -
KLMA 70377 M8 GLNG Golgi N linked glycosylation I sec Och1p complex | 3 GDP-alpha-D-mannose[Golgi] + KLMA 70377 M8[Golgi] → 3 GDP[Golgi] + KLMA 70377 M8 GNG G1[Golgi] | Golgi | - | - | -
KLMA 70377 M8 GLNG Golgi N linked glycosylation II sec MPOLI complex | 3 GDP-alpha-D-mannose[Golgi] + KLMA 70377 M8 GNG G1[Golgi] → 3 GDP[Golgi] + KLMA 70377 M8 GNG G2[Golgi] | Golgi | - | - | -
KLMA 70377 M8 GLNG Golgi N linked glycosylation III sec MPoLII complex | 23.4 GDP-alpha-D-mannose[Golgi] + KLMA 70377 M8 GNG G2[Golgi] → 23.4 GDP[Golgi] + KLMA 70377 M8 GNG G3[Golgi] | Golgi | - | - | -
KLMA 70377 M8 GLNG Golgi N linked glycosylation II sec Mnn1p Mnn2p Mnn5p complex | 3 GDP-alpha-D-mannose[Golgi] + KLMA 70377 M8 GNG G3[Golgi] → 3 GDP[Golgi] + KLMA 70377 M8 GNG G4[Golgi] | Golgi | - | - | -
KLMA_70377_M8_GNG_G4 Mature | KLMA 70377 M8 GNG G4[Golgi] → KLMA 70377 M8 GNG G4 mature[Golgi] | Golgi | - | - | -
KLMA_70377_M8_GNG_G4_mature_GLER3_final demand | KLMA_70377_mature → KLMA_70377_folding | endoplasmic reticulum | - | - | -
KLMA_70381_ERAD2B | KLMA_70381_misf → KLMA_70381_misf_G1 | endoplasmic reticulum | - | - | -
KLMA_70381_ER no real function3 | KLMA_70381_misf_G1 → KLMA_70381_misf_G2 | endoplasmic reticulum | - | - | -
KLMA_70381_ER no real function4 | KLMA_70381_misf_G2 → KLMA_70381_misf_G3 | endoplasmic reticulum | - | - | -
KLMA 70381 GPImisfoldII | KLMA_70381_misf_G3 → KLMA_70381_misf_G4 | endoplasmic reticulum | - | - | -
KLMA_70381_Survaliancecplx formation of misfoled protein_Yos9p_Hrd3p_Hrd1p_Usa1p_Der1p | KLMA_70381_misf_G4 → KLMA_70381_misf_G5 | endoplasmic reticulum | - | - | -
KLMA 70381 ERAD sec Dsk2p Rad23p Uba1p complex | KLMA 70381 misf G6 → KLMA 70381 misfolding | cytoplasm | - | - | -
KLMA_70381_degradation_misfolding_c | KLMA 70381 misfolding → KLMA 70381 subunit | cytoplasm | - | - | -
r_KLMA_70381_subunit_degradation | 822 ATP + 822 H2O + KLMA 70381 subunit → 822 H+ + 822 ADP + 822 phosphate + 41 L-glycine + 46 L-serine + 34 L-glutamate + 21 L-glutamine + 24 L-aspartate + 49 L-alanine + 33 L-asparagine + 19 L-arginine + 34 L-threonine + 11 L-cysteine + 11 L-tryptophan + 18 L-methionine + 54 L-leucine + 44 L-valine + 45 L-isoleucine + 34 L-lysine + 28 L-proline + 13 L-histidine + 46 L-phenylalanine + 29 L-tyrosine | cytoplasm | - | - | -
KLMA_70381_cycle_accumulation | KLMA_70381_misf → KLMA_70381_misf2 | endoplasmic reticulum | - | - | -
KLMA_70381 Mature | KLMA_70381[Golgi] → KLMA 70381 mature[Golgi] | Golgi | - | - | -
KLMA_70382_ERAD2B | KLMA_70382_misf → KLMA_70382_misf_G1 | endoplasmic reticulum | - | - | -
KLMA_70382_ER no real function3 | KLMA_70382_misf_G1 → KLMA_70382_misf_G2 | endoplasmic reticulum | - | - | -
KLMA_70382_ER no real function4 | KLMA_70382_misf_G2 → KLMA_70382_misf_G3 | endoplasmic reticulum | - | - | -
KLMA 70382 GPImisfoldII | KLMA_70382_misf_G3 → KLMA_70382_misf_G4 | endoplasmic reticulum | - | - | -
KLMA_70382_Survaliancecplx formation of misfoled protein_Yos9p_Hrd3p_Hrd1p_Usa1p_Der1p | KLMA_70382_misf_G4 → KLMA_70382_misf_G5 | endoplasmic reticulum | - | - | -
KLMA 70382 ERAD sec Dsk2p Rad23p Uba1p complex | KLMA 70382 misf G6 → KLMA 70382 misfolding | cytoplasm | - | - | -
KLMA_70382_degradation_misfolding_c | KLMA 70382 misfolding → KLMA 70382 subunit | cytoplasm | - | - | -
r_KLMA_70382_subunit_degradation | 819 ATP + 819 H2O + KLMA 70382 subunit → 819 H+ + 819 ADP + 819 phosphate + 37 L-glycine + 48 L-serine + 33 L-glutamate + 21 L-glutamine + 22 L-aspartate + 54 L-alanine + 33 L-asparagine + 16 L-arginine + 31 L-threonine + 11 L-cysteine + 11 L-tryptophan + 17 L-methionine + 53 L-leucine + 43 L-valine + 50 L-isoleucine + 34 L-lysine + 28 L-proline + 13 L-histidine + 45 L-phenylalanine + 31 L-tyrosine | cytoplasm | - | - | -
KLMA_70382_cycle_accumulation | KLMA_70382_misf → KLMA_70382_misf2 | endoplasmic reticulum | - | - | -
KLMA_70382 Mature | KLMA_70382[Golgi] → KLMA 70382 mature[Golgi] | Golgi | - | - | -
KLMA_70383_ERAD2B | KLMA_70383_misf → KLMA_70383_misf_G1 | endoplasmic reticulum | - | - | -
KLMA_70383_ER no real function3 | KLMA_70383_misf_G1 → KLMA_70383_misf_G2 | endoplasmic reticulum | - | - | -
KLMA_70383_ER no real function4 | KLMA_70383_misf_G2 → KLMA_70383_misf_G3 | endoplasmic reticulum | - | - | -
KLMA 70383 GPImisfoldII | KLMA_70383_misf_G3 → KLMA_70383_misf_G4 | endoplasmic reticulum | - | - | -
KLMA_70383_Survaliancecplx formation of misfoled protein_Yos9p_Hrd3p_Hrd1p_Usa1p_Der1p | KLMA_70383_misf_G4 → KLMA_70383_misf_G5 | endoplasmic reticulum | - | - | -
KLMA 70383 ERAD sec Dsk2p Rad23p Uba1p complex | KLMA 70383 misf G6 → KLMA 70383 misfolding | cytoplasm | - | - | -
KLMA_70383_degradation_misfolding_c | KLMA 70383 misfolding → KLMA 70383 subunit | cytoplasm | - | - | -
r_KLMA_70383_subunit_degradation | 822 ATP + 822 H2O + KLMA 70383 subunit → 822 H+ + 822 ADP + 822 phosphate + 38 L-glycine + 51 L-serine + 33 L-glutamate + 18 L-glutamine + 24 L-aspartate + 50 L-alanine + 31 L-asparagine + 18 L-arginine + 35 L-threonine + 11 L-cysteine + 11 L-tryptophan + 17 L-methionine + 47 L-leucine + 46 L-valine + 51 L-isoleucine + 33 L-lysine + 28 L-proline + 15 L-histidine + 46 L-phenylalanine + 31 L-tyrosine | cytoplasm | - | - | -
KLMA_70383_cycle_accumulation | KLMA_70383_misf → KLMA_70383_misf2 | endoplasmic reticulum | - | - | -
KLMA_70383 Mature | KLMA_70383[Golgi] → KLMA 70383 mature[Golgi] | Golgi | - | - | -
KLMA_70384_ERAD2B | KLMA_70384_misf → KLMA_70384_misf_G1 | endoplasmic reticulum | - | - | -
KLMA_70384_ER no real function3 | KLMA_70384_misf_G1 → KLMA_70384_misf_G2 | endoplasmic reticulum | - | - | -
KLMA_70384_ER no real function4 | KLMA_70384_misf_G2 → KLMA_70384_misf_G3 | endoplasmic reticulum | - | - | -
KLMA 70384 GPImisfoldII | KLMA_70384_misf_G3 → KLMA_70384_misf_G4 | endoplasmic reticulum | - | - | -
KLMA_70384_Survaliancecplx formation of misfoled protein_Yos9p_Hrd3p_Hrd1p_Usa1p_Der1p | KLMA_70384_misf_G4 → KLMA_70384_misf_G5 | endoplasmic reticulum | - | - | -
KLMA 70384 ERAD sec Dsk2p Rad23p Uba1p complex | KLMA 70384 misf G6 → KLMA 70384 misfolding | cytoplasm | - | - | -
KLMA_70384_degradation_misfolding_c | KLMA 70384 misfolding → KLMA 70384 subunit | cytoplasm | - | - | -
r_KLMA_70384_subunit_degradation | 751 ATP + 751 H2O + KLMA 70384 subunit → 751 H+ + 751 ADP + 751 phosphate + 50 L-glycine + 61 L-serine + 18 L-glutamate + 16 L-glutamine + 27 L-aspartate + 48 L-alanine + 19 L-asparagine + 15 L-arginine + 30 L-threonine + 9 L-cysteine + 17 L-tryptophan + 21 L-methionine + 52 L-leucine + 48 L-valine + 51 L-isoleucine + 20 L-lysine + 21 L-proline + 5 L-histidine + 35 L-phenylalanine + 16 L-tyrosine | cytoplasm | - | - | -
KLMA_70384_cycle_accumulation | KLMA_70384_misf → KLMA_70384_misf2 | endoplasmic reticulum | - | - | -
KLMA_70384 Mature | KLMA_70384[Golgi] → KLMA 70384 mature[Golgi] | Golgi | - | - | -
KLMA_70424 folding into vm | KLMA_70424_peptide → KLMA_70424_folding | vacuolar membrane | - | - | -
KLMA_70424 Misfolding | KLMA_70424_folding → KLMA_70424_misfolding | vacuolar membrane | - | - | -
KLMA_70424 Misfolding | KLMA_70424_misfolding → KLMA_70424_subunit | vacuolar membrane | - | - | -
KLMA_70426 folding into p | KLMA 70426 peptide → KLMA 70426 folding | peroxisome | - | - | -
KLMA_70426 Misfolding | KLMA 70426 folding → KLMA 70426 misfolding | peroxisome | - | - | -
KLMA_70426 Misfolding | KLMA 70426 misfolding → KLMA 70426 subunit | peroxisome | - | - | -
KLMA 70427 M9 ERAD2B | KLMA_70427_M9_misf → KLMA_70427_M9_misf_G1 | endoplasmic reticulum | - | - | -
KLMA 70427 M9 GPImisfoldII | KLMA_70427_M9_misf_G3 → KLMA_70427_M9_misf_G4 | endoplasmic reticulum | - | - | -
KLMA_70427_M9_Survaliancecplx formation of misfoled protein_Yos9p_Hrd3p_Hrd1p_Usa1p_Der1p | KLMA_70427_M9_misf_G4 → KLMA_70427_M9_misf_G5 | endoplasmic reticulum | - | - | -
KLMA_70427_degradation_misfolding_c | KLMA 70427 misfolding → KLMA 70427 subunit | cytoplasm | - | - | -
r_KLMA_70427_subunit_degradation | 473 ATP + 473 H2O + KLMA 70427 subunit → 473 H+ + 473 ADP + 473 phosphate + 20 L-glycine + 25 L-serine + 29 L-glutamate + 13 L-glutamine + 24 L-aspartate + 11 L-alanine + 20 L-asparagine + 18 L-arginine + 19 L-threonine + 7 L-cysteine + 7 L-tryptophan + 10 L-methionine + 26 L-leucine + 18 L-valine + 18 L-isoleucine + 14 L-lysine + 23 L-proline + 15 L-histidine + 25 L-phenylalanine + 23 L-tyrosine | cytoplasm | - | - | -
KLMA 70427 M9 cycle accumulation | KLMA_70427_M9_misf → KLMA_70427_M9_misf2 | endoplasmic reticulum | - | - | -
KLMA 70427 M8 GLNG Golgi N linked glycosylation I sec Och1p complex | 3 GDP-alpha-D-mannose[Golgi] + KLMA 70427 M8[Golgi] → 3 GDP[Golgi] + KLMA 70427 M8 GNG G1[Golgi] | Golgi | - | - | -
KLMA 70427 M8 GLNG Golgi N linked glycosylation II sec MPOLI complex | 3 GDP-alpha-D-mannose[Golgi] + KLMA 70427 M8 GNG G1[Golgi] → 3 GDP[Golgi] + KLMA 70427 M8 GNG G2[Golgi] | Golgi | - | - | -
KLMA 70427 M8 GLNG Golgi N linked glycosylation III sec MPoLII complex | 23.4 GDP-alpha-D-mannose[Golgi] + KLMA 70427 M8 GNG G2[Golgi] → 23.4 GDP[Golgi] + KLMA 70427 M8 GNG G3[Golgi] | Golgi | - | - | -
KLMA 70427 M8 GLNG Golgi N linked glycosylation II sec Mnn1p Mnn2p Mnn5p complex | 3 GDP-alpha-D-mannose[Golgi] + KLMA 70427 M8 GNG G3[Golgi] → 3 GDP[Golgi] + KLMA 70427 M8 GNG G4[Golgi] | Golgi | - | - | -
KLMA_70427_M8_GNG_G4 Mature | KLMA 70427 M8 GNG G4[Golgi] → KLMA 70427 M8 GNG G4 mature[Golgi] | Golgi | - | - | -
KLMA 70427 M8 GNG G4 mature transportFromGolgiToOthercompartment | KLMA 70427 M8 GNG G4 mature[Golgi] → KLMA 70427 folding[Golgi] | Golgi | - | - | -
KLMA_70429 folding into m | KLMA 70429 peptide → KLMA 70429 folding | mitochondrion | - | - | -
KLMA_70429 Misfolding | KLMA 70429 folding → KLMA 70429 misfolding | mitochondrion | - | - | -
KLMA_70429 Misfolding | KLMA 70429 misfolding → KLMA 70429 subunit | mitochondrion | - | - | -
KLMA_70436_ERAD2B | KLMA_70436_misf → KLMA_70436_misf_G1 | endoplasmic reticulum | - | - | -
KLMA_70436_ER no real function3 | KLMA_70436_misf_G1 → KLMA_70436_misf_G2 | endoplasmic reticulum | - | - | -
KLMA_70436_ER no real function4 | KLMA_70436_misf_G2 → KLMA_70436_misf_G3 | endoplasmic reticulum | - | - | -
KLMA 70436 GPImisfoldII | KLMA_70436_misf_G3 → KLMA_70436_misf_G4 | endoplasmic reticulum | - | - | -
KLMA_70436_Survaliancecplx formation of misfoled protein_Yos9p_Hrd3p_Hrd1p_Usa1p_Der1p | KLMA_70436_misf_G4 → KLMA_70436_misf_G5 | endoplasmic reticulum | - | - | -
KLMA 70436 ERAD sec Dsk2p Rad23p Uba1p complex | KLMA 70436 misf G6 → KLMA 70436 misfolding | cytoplasm | - | - | -
KLMA_70436_degradation_misfolding_c | KLMA 70436 misfolding → KLMA 70436 subunit | cytoplasm | - | - | -
r_KLMA_70436_subunit_degradation | 917 ATP + 917 H2O + KLMA 70436 subunit → 917 H+ + 917 ADP + 917 phosphate + 43 L-glycine + 74 L-serine + 32 L-glutamate + 14 L-glutamine + 24 L-aspartate + 49 L-alanine + 25 L-asparagine + 30 L-arginine + 45 L-threonine + 10 L-cysteine + 4 L-tryptophan + 20 L-methionine + 80 L-leucine + 55 L-valine + 57 L-isoleucine + 36 L-lysine + 31 L-proline + 20 L-histidine + 33 L-phenylalanine + 25 L-tyrosine | cytoplasm | - | - | -
KLMA_70436_cycle_accumulation | KLMA_70436_misf → KLMA_70436_misf2 | endoplasmic reticulum | - | - | -
KLMA_70436 Mature | KLMA_70436[Golgi] → KLMA 70436 mature[Golgi] | Golgi | - | - | -
KLMA_70443 folding into m | KLMA 70443 peptide → KLMA 70443 folding | mitochondrion | - | - | -
KLMA_70443 Misfolding | KLMA 70443 folding → KLMA 70443 misfolding | mitochondrion | - | - | -
KLMA_70443 Misfolding | KLMA 70443 misfolding → KLMA 70443 subunit | mitochondrion | - | - | -
KLMA_70444 folding into m | KLMA 70444 peptide → KLMA 70444 folding | mitochondrion | - | - | -
KLMA_70444 Misfolding | KLMA 70444 folding → KLMA 70444 misfolding | mitochondrion | - | - | -
KLMA_70444 Misfolding | KLMA 70444 misfolding → KLMA 70444 subunit | mitochondrion | - | - | -
KLMA_70448 folding into n | KLMA 70448 peptide → KLMA 70448 folding | nucleus | - | - | -
KLMA_70448 Misfolding | KLMA 70448 folding → KLMA 70448 misfolding | nucleus | - | - | -
KLMA_70448 Misfolding | KLMA 70448 misfolding → KLMA 70448 subunit | nucleus | - | - | -
KLMA_70455_ERAD2B | KLMA_70455_misf → KLMA_70455_misf_G1 | endoplasmic reticulum | - | - | -
KLMA_70455_ER no real function3 | KLMA_70455_misf_G1 → KLMA_70455_misf_G2 | endoplasmic reticulum | - | - | -
KLMA_70455_ER no real function4 | KLMA_70455_misf_G2 → KLMA_70455_misf_G3 | endoplasmic reticulum | - | - | -
KLMA 70455 GPImisfoldII | KLMA_70455_misf_G3 → KLMA_70455_misf_G4 | endoplasmic reticulum | - | - | -
KLMA_70455_Survaliancecplx formation of misfoled protein_Yos9p_Hrd3p_Hrd1p_Usa1p_Der1p | KLMA_70455_misf_G4 → KLMA_70455_misf_G5 | endoplasmic reticulum | - | - | -
KLMA 70455 ERAD sec Dsk2p Rad23p Uba1p complex | KLMA 70455 misf G6 → KLMA 70455 misfolding | cytoplasm | - | - | -
KLMA_70455_degradation_misfolding_c | KLMA 70455 misfolding → KLMA 70455 subunit | cytoplasm | - | - | -
r_KLMA_70455_subunit_degradation | 356 ATP + 356 H2O + KLMA 70455 subunit → 356 H+ + 356 ADP + 356 phosphate + 28 L-glycine + 21 L-serine + 13 L-glutamate + 6 L-glutamine + 8 L-aspartate + 26 L-alanine + 9 L-asparagine + 6 L-arginine + 19 L-threonine + L-cysteine + 4 L-tryptophan + 7 L-methionine + 30 L-leucine + 20 L-valine + 10 L-isoleucine + 9 L-lysine + 13 L-proline + 8 L-histidine + 30 L-phenylalanine + 7 L-tyrosine | cytoplasm | - | - | -
KLMA_70455_cycle_accumulation | KLMA_70455_misf → KLMA_70455_misf2 | endoplasmic reticulum | - | - | -
KLMA_70455 Mature | KLMA_70455[Golgi] → KLMA 70455 mature[Golgi] | Golgi | - | - | -
KLMA 70456 M9 ERAD2B | KLMA_70456_M9_misf → KLMA_70456_M9_misf_G1 | endoplasmic reticulum | - | - | -
KLMA 70456 M9 GPImisfoldII | KLMA_70456_M9_misf_G3 → KLMA_70456_M9_misf_G4 | endoplasmic reticulum | - | - | -
KLMA_70456_M9_Survaliancecplx formation of misfoled protein_Yos9p_Hrd3p_Hrd1p_Usa1p_Der1p | KLMA_70456_M9_misf_G4 → KLMA_70456_M9_misf_G5 | endoplasmic reticulum | - | - | -
KLMA_70456_degradation_misfolding_c | KLMA 70456 misfolding → KLMA 70456 subunit | cytoplasm | - | - | -
r_KLMA_70456_subunit_degradation | 924 ATP + 924 H2O + KLMA 70456 subunit → 924 H+ + 924 ADP + 924 phosphate + 37 L-glycine + 54 L-serine + 34 L-glutamate + 19 L-glutamine + 39 L-aspartate + 41 L-alanine + 36 L-asparagine + 33 L-arginine + 46 L-threonine + 12 L-cysteine + 22 L-tryptophan + 13 L-methionine + 61 L-leucine + 39 L-valine + 56 L-isoleucine + 44 L-lysine + 31 L-proline + 15 L-histidine + 42 L-phenylalanine + 38 L-tyrosine | cytoplasm | - | - | -
KLMA 70456 M9 cycle accumulation | KLMA_70456_M9_misf → KLMA_70456_M9_misf2 | endoplasmic reticulum | - | - | -
KLMA 70456 M8 GLNG Golgi N linked glycosylation I sec Och1p complex | 5 GDP-alpha-D-mannose[Golgi] + KLMA 70456 M8[Golgi] → 5 GDP[Golgi] + KLMA 70456 M8 GNG G1[Golgi] | Golgi | - | - | -
KLMA 70456 M8 GLNG Golgi N linked glycosylation II sec MPOLI complex | 5 GDP-alpha-D-mannose[Golgi] + KLMA 70456 M8 GNG G1[Golgi] → 5 GDP[Golgi] + KLMA 70456 M8 GNG G2[Golgi] | Golgi | - | - | -
KLMA 70456 M8 GLNG Golgi N linked glycosylation III sec MPoLII complex | 39 GDP-alpha-D-mannose[Golgi] + KLMA 70456 M8 GNG G2[Golgi] → 39 GDP[Golgi] + KLMA 70456 M8 GNG G3[Golgi] | Golgi | - | - | -
KLMA 70456 M8 GLNG Golgi N linked glycosylation II sec Mnn1p Mnn2p Mnn5p complex | 5 GDP-alpha-D-mannose[Golgi] + KLMA 70456 M8 GNG G3[Golgi] → 5 GDP[Golgi] + KLMA 70456 M8 GNG G4[Golgi] | Golgi | - | - | -
KLMA_70456_M8_GNG_G4 Mature | KLMA 70456 M8 GNG G4[Golgi] → KLMA 70456 M8 GNG G4 mature[Golgi] | Golgi | - | - | -
KLMA_70459_ERAD2B | KLMA_70459_misf → KLMA_70459_misf_G1 | endoplasmic reticulum | - | - | -
KLMA_70459_ER no real function3 | KLMA_70459_misf_G1 → KLMA_70459_misf_G2 | endoplasmic reticulum | - | - | -
KLMA_70459_ER no real function4 | KLMA_70459_misf_G2 → KLMA_70459_misf_G3 | endoplasmic reticulum | - | - | -
KLMA 70459 GPImisfoldII | KLMA_70459_misf_G3 → KLMA_70459_misf_G4 | endoplasmic reticulum | - | - | -
KLMA_70459_Survaliancecplx formation of misfoled protein_Yos9p_Hrd3p_Hrd1p_Usa1p_Der1p | KLMA_70459_misf_G4 → KLMA_70459_misf_G5 | endoplasmic reticulum | - | - | -
KLMA 70459 ERAD sec Dsk2p Rad23p Uba1p complex | KLMA 70459 misf G6 → KLMA 70459 misfolding | cytoplasm | - | - | -
KLMA_70459_degradation_misfolding_c | KLMA 70459 misfolding → KLMA 70459 subunit | cytoplasm | - | - | -
r_KLMA_70459_subunit_degradation | 594 ATP + 594 H2O + KLMA 70459 subunit → 594 H+ + 594 ADP + 594 phosphate + 49 L-glycine + 32 L-serine + 10 L-glutamate + 11 L-glutamine + 13 L-aspartate + 44 L-alanine + 14 L-asparagine + 15 L-arginine + 23 L-threonine + 11 L-cysteine + 11 L-tryptophan + 6 L-methionine + 51 L-leucine + 34 L-valine + 51 L-isoleucine + 20 L-lysine + 10 L-proline + 7 L-histidine + 29 L-phenylalanine + 17 L-tyrosine | cytoplasm | - | - | -
KLMA_70459_cycle_accumulation | KLMA_70459_misf → KLMA_70459_misf2 | endoplasmic reticulum | - | - | -
KLMA_70459 Mature | KLMA_70459[Golgi] → KLMA 70459 mature[Golgi] | Golgi | - | - | -
KLMA_70462_ERAD2B | KLMA_70462_misf → KLMA_70462_misf_G1 | endoplasmic reticulum | - | - | -
KLMA_70462_ER no real function3 | KLMA_70462_misf_G1 → KLMA_70462_misf_G2 | endoplasmic reticulum | - | - | -
KLMA_70462_ER no real function4 | KLMA_70462_misf_G2 → KLMA_70462_misf_G3 | endoplasmic reticulum | - | - | -
KLMA 70462 GPImisfoldII | KLMA_70462_misf_G3 → KLMA_70462_misf_G4 | endoplasmic reticulum | - | - | -
KLMA_70462_Survaliancecplx formation of misfoled protein_Yos9p_Hrd3p_Hrd1p_Usa1p_Der1p | KLMA_70462_misf_G4 → KLMA_70462_misf_G5 | endoplasmic reticulum | - | - | -
KLMA 70462 ERAD sec Dsk2p Rad23p Uba1p complex | KLMA 70462 misf G6 → KLMA 70462 misfolding | cytoplasm | - | - | -
KLMA_70462_degradation_misfolding_c | KLMA 70462 misfolding → KLMA 70462 subunit | cytoplasm | - | - | -
r_KLMA_70462_subunit_degradation | 674 ATP + 674 H2O + KLMA 70462 subunit → 674 H+ + 674 ADP + 674 phosphate + 49 L-glycine + 45 L-serine + 19 L-glutamate + 7 L-glutamine + 13 L-aspartate + 50 L-alanine + 25 L-asparagine + 17 L-arginine + 30 L-threonine + 13 L-cysteine + 15 L-tryptophan + 19 L-methionine + 46 L-leucine + 39 L-valine + 33 L-isoleucine + 15 L-lysine + 16 L-proline + 8 L-histidine + 37 L-phenylalanine + 24 L-tyrosine | cytoplasm | - | - | -
KLMA_70462_cycle_accumulation | KLMA_70462_misf → KLMA_70462_misf2 | endoplasmic reticulum | - | - | -
KLMA_70462 Mature | KLMA_70462[Golgi] → KLMA 70462 mature[Golgi] | Golgi | - | - | -
KLMA 80005 M9 ERAD2B | KLMA_80005_M9_misf → KLMA_80005_M9_misf_G1 | endoplasmic reticulum | - | - | -
KLMA 80005 M9 GPImisfoldII | KLMA_80005_M9_misf_G3 → KLMA_80005_M9_misf_G4 | endoplasmic reticulum | - | - | -
KLMA_80005_M9_Survaliancecplx formation of misfoled protein_Yos9p_Hrd3p_Hrd1p_Usa1p_Der1p | KLMA_80005_M9_misf_G4 → KLMA_80005_M9_misf_G5 | endoplasmic reticulum | - | - | -
KLMA_80005_degradation_misfolding_c | KLMA 80005 misfolding → KLMA 80005 subunit | cytoplasm | - | - | -
r_KLMA_80005_subunit_degradation | 564 ATP + 564 H2O + KLMA 80005 subunit → 564 H+ + 564 ADP + 564 phosphate + 29 L-glycine + 33 L-serine + 21 L-glutamate + 11 L-glutamine + 10 L-aspartate + 40 L-alanine + 24 L-asparagine + 19 L-arginine + 20 L-threonine + 8 L-cysteine + 7 L-tryptophan + 15 L-methionine + 34 L-leucine + 42 L-valine + 26 L-isoleucine + 21 L-lysine + 18 L-proline + 7 L-histidine + 33 L-phenylalanine + 17 L-tyrosine | cytoplasm | - | - | -
KLMA 80005 M9 cycle accumulation | KLMA_80005_M9_misf → KLMA_80005_M9_misf2 | endoplasmic reticulum | - | - | -
KLMA 80005 M8 GLNG Golgi N linked glycosylation I sec Och1p complex | GDP-alpha-D-mannose[Golgi] + KLMA 80005 M8[Golgi] → GDP[Golgi] + KLMA 80005 M8 GNG G1[Golgi] | Golgi | - | - | -
KLMA 80005 M8 GLNG Golgi N linked glycosylation II sec MPOLI complex | GDP-alpha-D-mannose[Golgi] + KLMA 80005 M8 GNG G1[Golgi] → GDP[Golgi] + KLMA 80005 M8 GNG G2[Golgi] | Golgi | - | - | -
KLMA 80005 M8 GLNG Golgi N linked glycosylation III sec MPoLII complex | 7.8 GDP-alpha-D-mannose[Golgi] + KLMA 80005 M8 GNG G2[Golgi] → 7.8 GDP[Golgi] + KLMA 80005 M8 GNG G3[Golgi] | Golgi | - | - | -
KLMA 80005 M8 GLNG Golgi N linked glycosylation II sec Mnn1p Mnn2p Mnn5p complex | GDP-alpha-D-mannose[Golgi] + KLMA 80005 M8 GNG G3[Golgi] → GDP[Golgi] + KLMA 80005 M8 GNG G4[Golgi] | Golgi | - | - | -
KLMA_80005_M8_GNG_G4 Mature | KLMA 80005 M8 GNG G4[Golgi] → KLMA 80005 M8 GNG G4 mature[Golgi] | Golgi | - | - | -
KLMA_80006_ERAD2B | KLMA_80006_misf → KLMA_80006_misf_G1 | endoplasmic reticulum | - | - | -
KLMA_80006_ER no real function3 | KLMA_80006_misf_G1 → KLMA_80006_misf_G2 | endoplasmic reticulum | - | - | -
KLMA_80006_ER no real function4 | KLMA_80006_misf_G2 → KLMA_80006_misf_G3 | endoplasmic reticulum | - | - | -
KLMA 80006 GPImisfoldII | KLMA_80006_misf_G3 → KLMA_80006_misf_G4 | endoplasmic reticulum | - | - | -
KLMA_80006_Survaliancecplx formation of misfoled protein_Yos9p_Hrd3p_Hrd1p_Usa1p_Der1p | KLMA_80006_misf_G4 → KLMA_80006_misf_G5 | endoplasmic reticulum | - | - | -
KLMA 80006 ERAD sec Dsk2p Rad23p Uba1p complex | KLMA 80006 misf G6 → KLMA 80006 misfolding | cytoplasm | - | - | -
KLMA_80006_degradation_misfolding_c | KLMA 80006 misfolding → KLMA 80006 subunit | cytoplasm | - | - | -
r_KLMA_80006_subunit_degradation | 742 ATP + 742 H2O + KLMA 80006 subunit → 742 H+ + 742 ADP + 742 phosphate + 44 L-glycine + 53 L-serine + 19 L-glutamate + 18 L-glutamine + 16 L-aspartate + 53 L-alanine + 25 L-asparagine + 12 L-arginine + 36 L-threonine + 10 L-cysteine + 14 L-tryptophan + 17 L-methionine + 49 L-leucine + 42 L-valine + 59 L-isoleucine + 23 L-lysine + 18 L-proline + 7 L-histidine + 38 L-phenylalanine + 19 L-tyrosine | cytoplasm | - | - | -
KLMA_80006_cycle_accumulation | KLMA_80006_misf → KLMA_80006_misf2 | endoplasmic reticulum | - | - | -
KLMA_80006 Mature | KLMA_80006[Golgi] → KLMA 80006 mature[Golgi] | Golgi | - | - | -
KLMA_80007_ERAD2B | KLMA_80007_misf → KLMA_80007_misf_G1 | endoplasmic reticulum | - | - | -
KLMA_80007_ER no real function3 | KLMA_80007_misf_G1 → KLMA_80007_misf_G2 | endoplasmic reticulum | - | - | -
KLMA_80007_ER no real function4 | KLMA_80007_misf_G2 → KLMA_80007_misf_G3 | endoplasmic reticulum | - | - | -
KLMA 80007 GPImisfoldII | KLMA_80007_misf_G3 → KLMA_80007_misf_G4 | endoplasmic reticulum | - | - | -
KLMA_80007_Survaliancecplx formation of misfoled protein_Yos9p_Hrd3p_Hrd1p_Usa1p_Der1p | KLMA_80007_misf_G4 → KLMA_80007_misf_G5 | endoplasmic reticulum | - | - | -
KLMA 80007 ERAD sec Dsk2p Rad23p Uba1p complex | KLMA 80007 misf G6 → KLMA 80007 misfolding | cytoplasm | - | - | -
KLMA_80007_degradation_misfolding_c | KLMA 80007 misfolding → KLMA 80007 subunit | cytoplasm | - | - | -
r_KLMA_80007_subunit_degradation | 735 ATP + 735 H2O + KLMA 80007 subunit → 735 H+ + 735 ADP + 735 phosphate + 44 L-glycine + 55 L-serine + 22 L-glutamate + 13 L-glutamine + 15 L-aspartate + 54 L-alanine + 24 L-asparagine + 10 L-arginine + 25 L-threonine + 11 L-cysteine + 13 L-tryptophan + 17 L-methionine + 50 L-leucine + 38 L-valine + 61 L-isoleucine + 27 L-lysine + 21 L-proline + 10 L-histidine + 39 L-phenylalanine + 18 L-tyrosine | cytoplasm | - | - | -
KLMA_80007_cycle_accumulation | KLMA_80007_misf → KLMA_80007_misf2 | endoplasmic reticulum | - | - | -
KLMA_80007 Mature | KLMA_80007[Golgi] → KLMA 80007 mature[Golgi] | Golgi | - | - | -
KLMA 80015 M9 ERAD2B | KLMA_80015_M9_misf → KLMA_80015_M9_misf_G1 | endoplasmic reticulum | - | - | -
KLMA 80015 M9 GPImisfoldII | KLMA_80015_M9_misf_G3 → KLMA_80015_M9_misf_G4 | endoplasmic reticulum | - | - | -
KLMA_80015_M9_Survaliancecplx formation of misfoled protein_Yos9p_Hrd3p_Hrd1p_Usa1p_Der1p | KLMA_80015_M9_misf_G4 → KLMA_80015_M9_misf_G5 | endoplasmic reticulum | - | - | -
KLMA_80015_degradation_misfolding_c | KLMA 80015 misfolding → KLMA 80015 subunit | cytoplasm | - | - | -
r_KLMA_80015_subunit_degradation | 730 ATP + 730 H2O + KLMA 80015 subunit → 730 H+ + 730 ADP + 730 phosphate + 44 L-glycine + 53 L-serine + 17 L-glutamate + 17 L-glutamine + 18 L-aspartate + 36 L-alanine + 29 L-asparagine + 22 L-arginine + 26 L-threonine + 9 L-cysteine + 18 L-tryptophan + 23 L-methionine + 50 L-leucine + 45 L-valine + 42 L-isoleucine + 15 L-lysine + 23 L-proline + 11 L-histidine + 36 L-phenylalanine + 29 L-tyrosine | cytoplasm | - | - | -
KLMA 80015 M9 cycle accumulation | KLMA_80015_M9_misf → KLMA_80015_M9_misf2 | endoplasmic reticulum | - | - | -
KLMA 80015 M8 GLNG Golgi N linked glycosylation I sec Och1p complex | 3 GDP-alpha-D-mannose[Golgi] + KLMA 80015 M8[Golgi] → 3 GDP[Golgi] + KLMA 80015 M8 GNG G1[Golgi] | Golgi | - | - | -
KLMA 80015 M8 GLNG Golgi N linked glycosylation II sec MPOLI complex | 3 GDP-alpha-D-mannose[Golgi] + KLMA 80015 M8 GNG G1[Golgi] → 3 GDP[Golgi] + KLMA 80015 M8 GNG G2[Golgi] | Golgi | - | - | -
KLMA 80015 M8 GLNG Golgi N linked glycosylation III sec MPoLII complex | 23.4 GDP-alpha-D-mannose[Golgi] + KLMA 80015 M8 GNG G2[Golgi] → 23.4 GDP[Golgi] + KLMA 80015 M8 GNG G3[Golgi] | Golgi | - | - | -
KLMA 80015 M8 GLNG Golgi N linked glycosylation II sec Mnn1p Mnn2p Mnn5p complex | 3 GDP-alpha-D-mannose[Golgi] + KLMA 80015 M8 GNG G3[Golgi] → 3 GDP[Golgi] + KLMA 80015 M8 GNG G4[Golgi] | Golgi | - | - | -
KLMA_80015_M8_GNG_G4 Mature | KLMA 80015 M8 GNG G4[Golgi] → KLMA 80015 M8 GNG G4 mature[Golgi] | Golgi | - | - | -
KLMA_80021_ERAD2B | KLMA_80021_misf → KLMA_80021_misf_G1 | endoplasmic reticulum | - | - | -
KLMA_80021_ER no real function3 | KLMA_80021_misf_G1 → KLMA_80021_misf_G2 | endoplasmic reticulum | - | - | -
KLMA_80021_ER no real function4 | KLMA_80021_misf_G2 → KLMA_80021_misf_G3 | endoplasmic reticulum | - | - | -
KLMA 80021 GPImisfoldII | KLMA_80021_misf_G3 → KLMA_80021_misf_G4 | endoplasmic reticulum | - | - | -
KLMA_80021_Survaliancecplx formation of misfoled protein_Yos9p_Hrd3p_Hrd1p_Usa1p_Der1p | KLMA_80021_misf_G4 → KLMA_80021_misf_G5 | endoplasmic reticulum | - | - | -
KLMA 80021 ERAD sec Dsk2p Rad23p Uba1p complex | KLMA 80021 misf G6 → KLMA 80021 misfolding | cytoplasm | - | - | -
KLMA_80021_degradation_misfolding_c | KLMA 80021 misfolding → KLMA 80021 subunit | cytoplasm | - | - | -
r_KLMA_80021_subunit_degradation | 1020 ATP + 1020 H2O + KLMA 80021 subunit → 1020 H+ + 1020 ADP + 1020 phosphate + 72 L-glycine + 69 L-serine + 41 L-glutamate + 27 L-glutamine + 36 L-aspartate + 55 L-alanine + 30 L-asparagine + 51 L-arginine + 49 L-threonine + 6 L-cysteine + 2 L-tryptophan + 20 L-methionine + 74 L-leucine + 60 L-valine + 53 L-isoleucine + 46 L-lysine + 20 L-proline + 17 L-histidine + 39 L-phenylalanine + 19 L-tyrosine | cytoplasm | - | - | -
KLMA_80021_cycle_accumulation | KLMA_80021_misf → KLMA_80021_misf2 | endoplasmic reticulum | - | - | -
KLMA_80021 Mature | KLMA_80021[Golgi] → KLMA 80021 mature[Golgi] | Golgi | - | - | -
KLMA_80028 folding into m | KLMA 80028 peptide → KLMA 80028 folding | mitochondrion | - | - | -
KLMA_80028 Misfolding | KLMA 80028 folding → KLMA 80028 misfolding | mitochondrion | - | - | -
KLMA_80028 Misfolding | KLMA 80028 misfolding → KLMA 80028 subunit | mitochondrion | - | - | -
KLMA 80037 OG M1 M9 ERAD2B | KLMA_80037_OG_M1_M9_misf → KLMA_80037_OG_M1_M9_misf_G1 | endoplasmic reticulum | - | - | -
KLMA 80037 OG M1 M9 GPImisfoldII | KLMA_80037_OG_M1_M9_misf_G3 → KLMA_80037_OG_M1_M9_misf_G4 | endoplasmic reticulum | - | - | -
KLMA 80037 OG M1 M9 sec Cue1p Ubc6p Ubc7p Hrd1p Hrd3p Der1p complex | KLMA_80037_OG_M1_M9_misf_G4 → KLMA_80037_OG_M1_M9_misf_G5 | endoplasmic reticulum | - | - | -
KLMA 80037 OG M1 M9 ERADM2 sec Cue1p Ubc6p Ubc7p Doa10p complex | KLMA_80037_OG_M1_M9_misf_G4 → KLMA_80037_OG_M1_M9_misf_G5 | endoplasmic reticulum | - | - | -
KLMA_80037_degradation_misfolding_c | KLMA 80037 misfolding → KLMA 80037 subunit | cytoplasm | - | - | -
r_KLMA_80037_subunit_degradation | 718 ATP + 718 H2O + KLMA 80037 subunit → 718 H+ + 718 ADP + 718 phosphate + 30 L-glycine + 44 L-serine + 14 L-glutamate + 16 L-glutamine + 17 L-aspartate + 32 L-alanine + 26 L-asparagine + 17 L-arginine + 18 L-threonine + 11 L-cysteine + 16 L-tryptophan + 12 L-methionine + 71 L-leucine + 31 L-valine + 48 L-isoleucine + 23 L-lysine + 30 L-proline + 13 L-histidine + 50 L-phenylalanine + 35 L-tyrosine | cytoplasm | - | - | -
KLMA 80037 OG M1 M9 cycle accumulation | KLMA_80037_OG_M1_M9_misf → KLMA_80037_OG_M1_M9_misf2 | endoplasmic reticulum | - | - | -
KLMA 80037 OG M1 M8 GLNG Golgi N linked glycosylation I sec Och1p complex | 5 GDP-alpha-D-mannose[Golgi] + KLMA 80037 OG M1 M8[Golgi] → 5 GDP[Golgi] + KLMA 80037 OG M1 M8 GNG G1[Golgi] | Golgi | - | - | -